Galactose metabolism in Latilactobacillus sakei
Subsystem of Lactobacillus sakei strain RI-410 (Tjmoutinho/Lactobacillus), a genome-scale metabolic model of Latilactobacillus sakei. It holds 13 reactions and 11 genes.
The model file names no subsystems; reactions are grouped by the subsystem or pathway that their identifiers have in BiGG, VMH, KEGG or MetaCyc, so a group may be only a fragment of its pathway.

1. UDPglucose 4-epimerase (rxn00214_c), EC 5.1.3.2
   UDP-glucose ⇌ UDP-galactose  (cytosol)
   Genes: 1599__SBML_DOT)SBML_DOT__peg_._1298 or 1599__SBML_DOT)SBML_DOT__peg_._317

2. UDP-D-galactopyranose furanomutase (rxn00358_c), EC 5.4.99.9
   UDP-galactose ⇌ UDP-D-galacto-1,4-furanose  (cytosol)
   Genes: 1599__SBML_DOT)SBML_DOT__peg_._1816

3. UTP:alpha-D-galactose-1-phosphate uridylyltransferase (rxn00355_c), EC 2.7.7.10
   UTP + D-Galactose 1-phosphate ⇌ PPi + UDP-galactose  (cytosol)
   Genes: 1599__SBML_DOT)SBML_DOT__peg_._1297

4. D-Galactose 6-phosphate ketol-isomerase (rxn02318_c), EC 5.3.1.26
   6-Phospho-D-galactose ⇌ D-Tagatose 6-phosphate  (cytosol)
   Genes: 1599__SBML_DOT)SBML_DOT__peg_._1947

5. UTP:D-Tagatose 6-phosphate 1-phosphotransferase (rxn02316_c), EC 2.7.1.11
   UTP + D-Tagatose 6-phosphate ⇌ UDP + H+ + D-Tagatose 1,6-biphosphate  (cytosol)
   Genes: 1599__SBML_DOT)SBML_DOT__peg_._1057

6. CTP:D-Tagatose 6-phosphate 1-phosphotransferase (rxn02315_c), EC 2.7.1.11
   CTP + D-Tagatose 6-phosphate ⇌ H+ + CDP + D-Tagatose 1,6-biphosphate  (cytosol)
   Genes: 1599__SBML_DOT)SBML_DOT__peg_._1057

7. ATP:D-tagatose-6-phosphate 1-phosphotransferase (rxn02314_c), EC 2.7.1.11, 2.7.1.144, 2.7.1.56
   ATP + D-Tagatose 6-phosphate ⇌ ADP + H+ + D-Tagatose 1,6-biphosphate  (cytosol)
   Genes: 1599__SBML_DOT)SBML_DOT__peg_._1425 or 1599__SBML_DOT)SBML_DOT__peg_._1626 or 1599__SBML_DOT)SBML_DOT__peg_._1057 or 1599__SBML_DOT)SBML_DOT__peg_._1299

8. ITP:D-Tagatose 6-phosphate 1-phosphotransferase (rxn02317_c), EC 2.7.1.11
   ITP + D-Tagatose 6-phosphate ⇌ H+ + IDP + D-Tagatose 1,6-biphosphate  (cytosol)
   Genes: 1599__SBML_DOT)SBML_DOT__peg_._1057

9. a-galactosidase (stachyose) (rxn02596_c), EC 3.2.1.22
   H2O + Stachyose → Galactose + Melitose  (cytosol)
   Genes: 1599__SBML_DOT)SBML_DOT__peg_._1046

10. melibiose galactohydrolase (rxn00817_c), EC 3.2.1.22
   H2O + Melibiose ⇌ D-Glucose + Galactose  (cytosol)
   Genes: 1599__SBML_DOT)SBML_DOT__peg_._1046

11. ATP:D-galactose 1-phosphotransferase (rxn00808_c), EC 2.7.1.6
   ATP + Galactose ⇌ ADP + H+ + D-Galactose 1-phosphate  (cytosol)
   Genes: 1599__SBML_DOT)SBML_DOT__peg_._1299

12. Raffinose galactohydrolase (rxn00818_c), EC 3.2.1.22
   H2O + Melitose → Sucrose + Galactose  (cytosol)
   Genes: 1599__SBML_DOT)SBML_DOT__peg_._1046

13. rxn03838 (rxn03838_c), EC 3.2.1.22
   H2O + Manninotriose → Galactose + Melibiose  (cytosol)
   Genes: 1599__SBML_DOT)SBML_DOT__peg_._1046

Genes: 1599__SBML_DOT, SBML_DOT__peg_._1057, SBML_DOT__peg_._1425, SBML_DOT__peg_._1626, SBML_DOT__peg_._1299, SBML_DOT__peg_._1298, SBML_DOT__peg_._317, SBML_DOT__peg_._1816, SBML_DOT__peg_._1947, SBML_DOT__peg_._1046, SBML_DOT__peg_._1297